Enterobacter-Hormaechei (paromita98/RECONSTRUCTION-OF-GENOME-SCALE-METABOLIC-MODEL): lipid IVA biosynthesis (Vibrio cholerae serogroup O1 El Tor)
Organism: Enterobacter hormaechei
6 reactions and 6 genes.

1. (R)-3-Hydroxytetradecanoly-[acyl-carrier-protein]:UDP-N-acetyl-glucosamine 3-O-(3-hydroxytetradecanoyl)transferase (rxn06729_c0), EC 2.3.1.129
   UDP-N-acetylglucosamine + HMA → UDP-3-O-(beta-hydroxymyristoyl)-N-acetylglucosamine + ACP  (cytosol)
   Genes: NZ_CP035385_1_828565_829350

2. UDP-3-O-[(3R)-3-hydroxymyristoyl]-N-acetylglucosamine amidohydrolase (rxn03146_c0), EC 3.5.1.108
   H2O + UDP-3-O-(beta-hydroxymyristoyl)-N-acetylglucosamine ⇌ Acetate + UDP-3-O-(beta-hydroxymyristoyl)-D-glucosamine  (cytosol)
   Genes: NZ_CP035385_1_732391_733302

3. (3R)-3-hydroxymyristoyl-[acyl-carrier protein]:UDP-3-O-[(3R)-3-hydroxymyristoyl]-alpha-D-glucosamine N-acetyltransferase (rxn06723_c0), EC 2.3.1.191
   UDP-3-O-(beta-hydroxymyristoyl)-D-glucosamine + HMA → H+ + UDP-2,3-bis(3-hydroxytetradecanoyl)glucosamine + ACP  (cytosol)
   Genes: NZ_CP035385_1_826982_827986

4. UDP-2,3-bis[(3R)-3-hydroxymyristoyl]-alpha-D-glucosamine 2,3-bis[(3R)-3-hydroxymyristoyl]-beta-D-glucosaminyl 1-phosphate phosphohydrolase (rxn03130_c0), EC 3.6.1.54
   H2O + UDP-2,3-bis(3-hydroxytetradecanoyl)glucosamine → 2 H+ + UMP + Lipid X  (cytosol)
   Genes: NZ_CP035385_1_1114849_1114130

5. UDP-2,3-bis(3-hydroxytetradecanoyl)glucosamine:2,3-bis-(3-hydroxytetradecanoyl)-alpha-D-glucosaminyl-1-phosphate 2,3-bis(3-hydroxytetradecanoyl)-glucosaminyltransferase (rxn03159_c0), EC 2.4.1.182
   UDP-2,3-bis(3-hydroxytetradecanoyl)glucosamine + Lipid X ⇌ UDP + Lipid A disaccharide  (cytosol)
   Genes: NZ_CP035385_1_829350_830447

6. ATP:2,3,2',3'-tetrakis(3-hydroxytetradecanoyl)-D-glucosaminyl-beta-D-1,6-glucosaminyl-alpha-phosphate 4-O'-phosphotransferase (rxn03181_c0), EC 2.7.1.130
   ATP + Lipid A disaccharide → H+ + ADP + Lipid IV(A)  (cytosol)
   Genes: NZ_CP035385_1_1564638_1565537